# Biosynthesis of secondary metabolites - Acinetobacter suaedae (part 2 of 2)
KEGG pathway asue01110
Organism: Acinetobacter suaedae (Prokaryotes > Bacteria > other Gammaproteobacteria > Acinetobacter)
Derived from the reference map by orthology, which does not show that the pathway is active here.
Only part of this genome's gene assignments is listed here.

Further reactions
  D-Ribulose 5-phosphate <=> L-3,4-Dihydroxybutan-2-one 4-phosphate. D-Ribulose 5-phosphate <=> L-3,4-Dihydroxybutan-2-one 4-phosphate + Formate (R07281, EC 4.1.99.12). Catalysed by 3,4-dihydroxy 2-butanone 4-phosphate synthase: ribB (F2A31_11610); 3,4-dihydroxy 2-butanone 4-phosphate synthase / GTP cyclohydrolase II: ribB.
  5-Amino-6-(1-D-ribitylamino)uracil + L-3,4-Dihydroxybutan-2-one 4-phosphate <=> 6,7-Dimethyl-8-(D-ribityl)lumazine. 5-Amino-6-(1-D-ribitylamino)uracil + L-3,4-Dihydroxybutan-2-one 4-phosphate <=> 6,7-Dimethyl-8-(D-ribityl)lumazine + 2 H2O + Orthophosphate (R04457, EC 2.5.1.78). Catalysed by 6,7-dimethyl-8-ribityllumazine synthase: ribE (F2A31_00355).
  Demethylmenaquinol <=> Menaquinol. Demethylmenaquinol + S-Adenosyl-L-methionine <=> Menaquinol + S-Adenosyl-L-homocysteine (R09736, EC 2.1.1.163). Catalysed by demethylmenaquinone methyltransferase / 2-methoxy-6-polyprenyl-1,4-benzoquinol methylase: ubiE.
  Anthraniloyl-CoA <=> 2-Methylquinolin-4-ol. Anthraniloyl-CoA + 2 Malonyl-CoA <=> 2-Methylquinolin-4-ol + 3 CO2 + 3 CoA (R12049, EC 2.3.1.-). Catalysed by acyl carrier protein: F2A31_02700.
  3-Methyl-2-oxobutanoic acid <=> 2-Dehydropantoate. 5,10-Methylenetetrahydrofolate + 3-Methyl-2-oxobutanoic acid + H2O <=> Tetrahydrofolate + 2-Dehydropantoate (R01226, EC 2.1.2.11). Catalysed by 3-methyl-2-oxobutanoate hydroxymethyltransferase: panB (F2A31_12690).
  L-Arogenate <=> L-Phenylalanine. L-Arogenate <=> L-Phenylalanine + H2O + CO2 (R00691, EC 4.2.1.51). Catalysed by chorismate mutase / prephenate dehydratase: pheA.
  trans,trans-Farnesyl diphosphate <=> di-trans,poly-cis-Undecaprenyl diphosphate. trans,trans-Farnesyl diphosphate + 8 Isopentenyl diphosphate <=> di-trans,poly-cis-Undecaprenyl diphosphate + 8 Diphosphate (R06447, EC 2.5.1.31). Catalysed by undecaprenyl diphosphate synthase: uppS (F2A31_08465).
  Acyl-carrier protein + Malonyl-CoA <=> Malonyl-[acyl-carrier protein]. Malonyl-CoA + Acyl-carrier protein <=> CoA + Malonyl-[acyl-carrier protein] (R01626, EC 2.3.1.39). Catalysed by [acyl-carrier-protein] S-malonyltransferase: fabD (F2A31_11645).
  Acetyl-CoA <=> Malonyl-CoA. ATP + Acetyl-CoA + HCO3- <=> ADP + Orthophosphate + Malonyl-CoA (R00742, EC 6.4.1.2). Catalysed by acetyl-CoA carboxylase, biotin carboxylase subunit: accC (F2A31_08655); acetyl-CoA carboxylase biotin carboxyl carrier protein: accB (F2A31_08650); acetyl-CoA/propionyl-CoA/long-chain acyl-CoA carboxylase, biotin carboxylase, biotin carboxyl carrier protein: F2A31_06370.
  Acetate <=> Acetyl-CoA. ATP + Acetate + CoA <=> AMP + Diphosphate + Acetyl-CoA (R00235, EC 6.2.1.1). Catalysed by acetyl-CoA synthetase: acs (F2A31_00800).
  Malonyl-CoA <=> Dodecanoyl-[acyl-carrier protein]. Malonyl-CoA + Acetyl-CoA <=> Dodecanoyl-[acyl-carrier protein] (R11671). Catalysed by [acyl-carrier-protein] S-malonyltransferase: fabD.
  L-Aspartate <=> Oxaloacetate. L-Aspartate + 2-Oxoglutarate <=> Oxaloacetate + L-Glutamate (R00355, EC 2.6.1.1). Catalysed by aspartate aminotransferase: F2A31_05045.
  Pyruvate <=> Phosphoenolpyruvate. ATP + Pyruvate + H2O <=> AMP + Phosphoenolpyruvate + Orthophosphate (R00199, EC 2.7.9.2). Catalysed by pyruvate, water dikinase: ppsA (F2A31_09595).
  Pyruvate <=> Acetyl-CoA. Pyruvate + CoA + NAD+ <=> Acetyl-CoA + CO2 + NADH + H+ (R00209, EC 1.2.1.104). Catalysed by pyruvate dehydrogenase E1 component: aceE (F2A31_00700); dihydrolipoyl dehydrogenase: lpdA.
  Sinapyl alcohol <=> Syringyl lignin (R03919, EC 1.11.1.21). Catalysed by catalase-peroxidase: katG (F2A31_13535).
  L-Tyrosine <=> 3-(4-Hydroxyphenyl)pyruvate. L-Tyrosine + 2-Oxoglutarate <=> 3-(4-Hydroxyphenyl)pyruvate + L-Glutamate (R00734, EC 2.6.1.1). Catalysed by aspartate aminotransferase: F2A31_05045.
  Coniferyl alcohol <=> Guaiacyl lignin (R02596, EC 1.11.1.21). Catalysed by catalase-peroxidase: katG.
  4-Coumaryl alcohol <=> p-Hydroxyphenyl lignin (R04007, EC 1.11.1.21). Catalysed by catalase-peroxidase: katG.
  Dimethylallyl diphosphate <=> tRNA containing 6-isopentenyladenosine. Dimethylallyl diphosphate + tRNA adenine <=> Diphosphate + tRNA containing 6-isopentenyladenosine (R01122, EC 2.5.1.75). Catalysed by tRNA dimethylallyltransferase: miaA (F2A31_09540).
  Dimethylallyl diphosphate <=> 1-Hydroxy-2-methyl-2-butenyl 4-diphosphate. Dimethylallyl diphosphate + 2 Oxidized ferredoxin + H2O <=> 1-Hydroxy-2-methyl-2-butenyl 4-diphosphate + 2 Reduced ferredoxin + 2 H+ (R08210, EC 1.17.7.4). Catalysed by 4-hydroxy-3-methylbut-2-en-1-yl diphosphate reductase: ispH.
  L-Valine <=> 3-Methyl-2-oxobutanoic acid. L-Valine + Pyruvate <=> 3-Methyl-2-oxobutanoic acid + L-Alanine (R01215, EC 2.6.1.66). Catalysed by alanine-synthesizing transaminase: F2A31_06845.
  2-Oxoglutarate <=> Succinyl-CoA. 2-Oxoglutarate + CoA + NAD+ <=> Succinyl-CoA + CO2 + NADH + H+ (R08549, EC 1.2.1.105). Catalysed by dihydrolipoyl dehydrogenase: lpdA; 2-oxoglutarate dehydrogenase E2 component (dihydrolipoamide succinyltransferase): odhB (F2A31_04030).
  L-Glutamate <=> 2-Oxoglutarate. 2 L-Glutamate + NADP+ <=> L-Glutamine + 2-Oxoglutarate + NADPH + H+ (R00114, EC 1.4.1.13). Catalysed by glutamate synthase (NADPH) large chain: gltB (F2A31_01350); glutamate synthase (NADPH) small chain: F2A31_01355.
  L-Glutamate <=> N-Acetyl-L-glutamate. Acetyl-CoA + L-Glutamate <=> CoA + N-Acetyl-L-glutamate (R00259, EC 2.3.1.1). Catalysed by glutamate N-acetyltransferase / amino-acid N-acetyltransferase: argJ (F2A31_12295).
  N-Acetyl-L-glutamate <=> N-Acetyl-L-glutamate 5-phosphate. ATP + N-Acetyl-L-glutamate <=> ADP + N-Acetyl-L-glutamate 5-phosphate (R02649, EC 2.7.2.8). Catalysed by acetylglutamate kinase: argB (F2A31_11335).
  Uroporphyrinogen I <=> Coproporphyrinogen I. Uroporphyrinogen I <=> Coproporphyrinogen I + 4 CO2 (R04972, EC 4.1.1.37). Catalysed by uroporphyrinogen decarboxylase: F2A31_10055.
  Heme <=> Heme O. Heme + H2O + trans,trans-Farnesyl diphosphate <=> Heme O + Diphosphate (R07411, EC 2.5.1.141). Catalysed by heme o synthase: cyoE (F2A31_09625).
  3-Phospho-D-glycerate <=> 3-Phosphonooxypyruvate. 3-Phospho-D-glycerate + NAD+ <=> 3-Phosphonooxypyruvate + NADH + H+ (R01513, EC 1.1.1.95). Catalysed by D-3-phosphoglycerate dehydrogenase / 2-oxoglutarate reductase: serA (F2A31_01565).
  L-Serine <=> Pyruvate. L-Serine <=> Pyruvate + Ammonia (R00220, EC 4.3.1.19). Catalysed by threonine dehydratase: ilvA (F2A31_07415).
  L-Serine <=> O-Phospho-L-serine. O-Phospho-L-serine + H2O <=> L-Serine + Orthophosphate (R00582, EC 3.1.3.3). Catalysed by phosphoserine phosphatase: serB (F2A31_00370); phosphoserine / homoserine phosphotransferase: thrH.
  O-Phospho-L-serine <=> 3-Phosphonooxypyruvate. O-Phospho-L-serine + 2-Oxoglutarate <=> 3-Phosphonooxypyruvate + L-Glutamate (R04173, EC 2.6.1.52). Catalysed by phosphoserine aminotransferase: serC (F2A31_04640).
  L-Homocysteine <=> L-Methionine. 5-Methyltetrahydrofolate + L-Homocysteine <=> Tetrahydrofolate + L-Methionine (R00946, EC 2.1.1.13). Catalysed by 5-methyltetrahydrofolate--homocysteine methyltransferase: metH (F2A31_04525).
  2-(2'-Methylthio)ethylmalic acid <=> 3-(2'-Methylthio)ethylmalic acid (R08620, EC 4.2.1.170). Catalysed by 3-isopropylmalate/(R)-2-methylmalate dehydratase large subunit: leuC.
  Ammonia <=> L-Glutamine. L-Glutamine + H2O <=> L-Glutamate + Ammonia (R00256, EC 6.3.5.5). Catalysed by carbamoyl-phosphate synthase large subunit: carB; carbamoyl-phosphate synthase small subunit: carA.
  L-Proline <=> (S)-1-Pyrroline-5-carboxylate. L-Proline + Quinone <=> (S)-1-Pyrroline-5-carboxylate + Hydroquinone (R01253, EC 1.5.5.2). Catalysed by RHH-type transcriptional regulator, proline utilization regulon repressor / proline dehydrogenase / delta 1-pyrroline-5-carboxylate dehydrogenase: putA (F2A31_08805).
  ATP + Glycerol <=> ADP + sn-Glycerol 3-phosphate (R00847, EC 2.7.1.30). Catalysed by glycerol kinase: glpK (F2A31_10815).
  CDP-diacylglycerol <=> Phosphatidylserine. CDP-diacylglycerol + L-Serine <=> CMP + Phosphatidylserine (R01800, EC 2.7.8.8). Catalysed by CDP-diacylglycerol---serine O-phosphatidyltransferase: pssA (F2A31_13180).
  Phosphatidylserine <=> Phosphatidylethanolamine. Phosphatidylserine <=> Phosphatidylethanolamine + CO2 (R02055, EC 4.1.1.65). Catalysed by phosphatidylserine decarboxylase: psd (F2A31_00410).
  Phosphatidylcholine <=> 1,2-Diacyl-sn-glycerol. Phosphatidylcholine + H2O <=> 1,2-Diacyl-sn-glycerol + Choline phosphate (R01312, EC 3.1.4.3). Catalysed by phospholipase C: F2A31_15405.
  Phosphatidylethanolamine <=> 1,2-Diacyl-sn-glycerol. Phosphatidylethanolamine + H2O <=> 1,2-Diacyl-sn-glycerol + Ethanolamine phosphate (R02052, EC 3.1.4.3). Catalysed by phospholipase C: F2A31_15405.
  sn-Glycerol 3-phosphate <=> 1-Acyl-sn-glycerol 3-phosphate. sn-Glycerol 3-phosphate + Acyl-CoA <=> 1-Acyl-sn-glycerol 3-phosphate + CoA (R00851, EC 2.3.1.15). Catalysed by glycerol-3-phosphate O-acyltransferase: plsB (F2A31_01875).
  2-Polyprenyl-6-methoxyphenol <=> 2-Polyprenyl-6-methoxy-1,4-benzoquinone. 2-Polyprenyl-6-methoxyphenol + Oxygen <=> 2-Polyprenyl-6-methoxy-1,4-benzoquinone + H2O (R08773, EC 1.14.13.-). Catalysed by 2-octaprenyl-6-methoxyphenol hydroxylase: ubiH.
  2-Polyprenyl-6-methoxy-1,4-benzoquinone <=> 2-Polyprenyl-3-methyl-6-methoxy-1,4-benzoquinone. 2-Polyprenyl-6-methoxy-1,4-benzoquinone + S-Adenosyl-L-methionine <=> 2-Polyprenyl-3-methyl-6-methoxy-1,4-benzoquinone + S-Adenosyl-L-homocysteine (R08774). Catalysed by demethylmenaquinone methyltransferase / 2-methoxy-6-polyprenyl-1,4-benzoquinol methylase: ubiE.
  2-Polyprenyl-3-methyl-6-methoxy-1,4-benzoquinone <=> 2-Polyprenyl-3-methyl-5-hydroxy-6-methoxy-1,4-benzoquinone. 2-Polyprenyl-3-methyl-6-methoxy-1,4-benzoquinone + Reduced acceptor + Oxygen <=> 2-Polyprenyl-3-methyl-5-hydroxy-6-methoxy-1,4-benzoquinone + Acceptor + H2O (R08775, EC 1.14.13.-). Catalysed by 3-demethoxyubiquinol 3-hydroxylase: coq7.
  D-Fructose 1,6-bisphosphate <=> Glycerone phosphate + D-Glyceraldehyde 3-phosphate (R01068, EC 4.1.2.13). Catalysed by fructose-bisphosphate aldolase, class II: F2A31_07060.
  D-Glyceraldehyde 3-phosphate <=> 3-Phospho-D-glyceroyl phosphate. D-Glyceraldehyde 3-phosphate + Orthophosphate + NAD+ <=> 3-Phospho-D-glyceroyl phosphate + NADH + H+ (R01061, EC 1.2.1.12). Catalysed by glyceraldehyde 3-phosphate dehydrogenase (phosphorylating): F2A31_09715.
  D-Glyceraldehyde 3-phosphate + D-Fructose 6-phosphate <=> D-Erythrose 4-phosphate + D-Xylulose 5-phosphate. D-Fructose 6-phosphate + D-Glyceraldehyde 3-phosphate <=> D-Erythrose 4-phosphate + D-Xylulose 5-phosphate (R01067, EC 2.2.1.1). Catalysed by transketolase: tkt (F2A31_08870).
  D-Glyceraldehyde 3-phosphate + Sedoheptulose 7-phosphate <=> D-Xylulose 5-phosphate + D-Ribose 5-phosphate. Sedoheptulose 7-phosphate + D-Glyceraldehyde 3-phosphate <=> D-Ribose 5-phosphate + D-Xylulose 5-phosphate (R01641, EC 2.2.1.1). Catalysed by transketolase: tkt.
  D-Ribose 5-phosphate <=> 5-Phospho-alpha-D-ribose 1-diphosphate. ATP + D-Ribose 5-phosphate <=> AMP + 5-Phospho-alpha-D-ribose 1-diphosphate (R01049, EC 2.7.6.1). Catalysed by ribose-phosphate pyrophosphokinase: F2A31_11575.
  D-Ribose 5-phosphate <=> D-Ribulose 5-phosphate (R01056, EC 5.3.1.6). Catalysed by ribose 5-phosphate isomerase A: rpiA (F2A31_07420).
  D-Glyceraldehyde 3-phosphate + Sedoheptulose 7-phosphate <=> D-Erythrose 4-phosphate + D-Fructose 6-phosphate. Sedoheptulose 7-phosphate + D-Glyceraldehyde 3-phosphate <=> D-Erythrose 4-phosphate + D-Fructose 6-phosphate (R08575, EC 2.2.1.2). Catalysed by transaldolase: tal (F2A31_06505).
  2-Oxoadipate <=> Glutaryl-CoA. 2-Oxoadipate + CoA + NAD+ <=> Glutaryl-CoA + CO2 + NADH + H+ (R01933, EC 1.2.1.-). Catalysed by dihydrolipoyl dehydrogenase: lpdA; 2-oxoglutarate dehydrogenase E2 component (dihydrolipoamide succinyltransferase): odhB.
  Urea-1-carboxylate <=> CO2. Urea-1-carboxylate + H2O <=> 2 CO2 + 2 Ammonia (R00005, EC 3.5.1.54). Catalysed by allophanate hydrolase: atzF (F2A31_07610).
  Propanoyl-CoA <=> (S)-Methylmalonyl-CoA. ATP + Propanoyl-CoA + HCO3- <=> ADP + Orthophosphate + (S)-Methylmalonyl-CoA (R01859, EC 6.4.1.3). Catalysed by acetyl-CoA/propionyl-CoA/long-chain acyl-CoA carboxylase, biotin carboxylase, biotin carboxyl carrier protein: F2A31_06370.
  (S)-Malate <=> Oxaloacetate. (S)-Malate + Quinone <=> Oxaloacetate + Hydroquinone (R00361, EC 1.1.5.4). Catalysed by malate dehydrogenase (quinone): mqo (F2A31_12195).
  (S)-Malate <=> Fumarate. (S)-Malate <=> Fumarate + H2O (R01082, EC 4.2.1.2). Catalysed by fumarate hydratase, class II: fumC (F2A31_08530).
  Succinate <=> Succinyl-CoA. ATP + Succinate + CoA <=> ADP + Orthophosphate + Succinyl-CoA (R00405, EC 6.2.1.5). Catalysed by succinyl-CoA synthetase alpha subunit: sucD (F2A31_04045); succinyl-CoA synthetase beta subunit: sucC (F2A31_04040).
  Succinate <=> Fumarate. Quinone + Succinate <=> Hydroquinone + Fumarate (R02164, EC 1.3.5.1). Catalysed by succinate dehydrogenase cytochrome b subunit: sdhC (F2A31_04005); succinate dehydrogenase membrane anchor subunit: sdhD (F2A31_04010).
  Succinate <=> Succinyl-CoA. Succinyl-CoA + Acetate <=> Acetyl-CoA + Succinate (R10343, EC 2.8.3.18). Catalysed by succinyl-CoA:acetate CoA-transferase: F2A31_01085.
  L-Threonine <=> 2-Oxobutanoate. L-Threonine <=> 2-Oxobutanoate + Ammonia (R00996, EC 4.3.1.19). Catalysed by threonine dehydratase: ilvA.
  Aminofructose 6-phosphate <=> Iminoerythrose 4-phosphate. Aminofructose 6-phosphate + D-Ribose 5-phosphate <=> Iminoerythrose 4-phosphate + Sedoheptulose 7-phosphate (R06590, EC 2.2.1.1). Catalysed by transketolase: tkt.
  IMP <=> 1-(5'-Phosphoribosyl)-5-formamido-4-imidazolecarboxamide. IMP + H2O <=> 1-(5'-Phosphoribosyl)-5-formamido-4-imidazolecarboxamide (R01127, EC 3.5.4.10). Catalysed by phosphoribosylaminoimidazolecarboxamide formyltransferase / IMP cyclohydrolase: purH (F2A31_09815).
  IMP <=> Xanthosine 5'-phosphate. IMP + NAD+ + H2O <=> Xanthosine 5'-phosphate + NADH + H+ (R01130, EC 1.1.1.205). Catalysed by IMP dehydrogenase: guaB (F2A31_00740).
  Xanthosine 5'-phosphate <=> Xanthine. Xanthosine 5'-phosphate + Diphosphate <=> Xanthine + 5-Phospho-alpha-D-ribose 1-diphosphate (R02142, EC 2.4.2.8). Catalysed by hypoxanthine phosphoribosyltransferase: hpt (F2A31_15715).
  Xanthosine 5'-phosphate <=> Xanthosine. Xanthosine 5'-phosphate + H2O <=> Xanthosine + Orthophosphate (R02719, EC 3.1.3.5). Catalysed by 5'/3'-nucleotidase: surE (F2A31_05695).
  Sulfate <=> Adenylyl sulfate. ATP + Sulfate <=> Diphosphate + Adenylyl sulfate (R00529, EC 2.7.7.4). Catalysed by sulfate adenylyltransferase subunit 1: cysN (F2A31_05180); sulfate adenylyltransferase subunit 2: cysD (F2A31_05175).
  5-Phosphoribosylamine <=> 5-Phospho-alpha-D-ribose 1-diphosphate. 5-Phosphoribosylamine + Diphosphate + L-Glutamate <=> L-Glutamine + 5-Phospho-alpha-D-ribose 1-diphosphate + H2O (R01072, EC 2.4.2.14). Catalysed by amidophosphoribosyltransferase: purF (F2A31_06770).
  Butanoyl-CoA <=> Crotonoyl-CoA. Butanoyl-CoA + FAD <=> FADH2 + Crotonoyl-CoA (R01175, EC 1.3.8.7). Catalysed by acyl-CoA dehydrogenase: F2A31_02485.
  (S)-3-Hydroxybutanoyl-CoA <=> Acetoacetyl-CoA. (S)-3-Hydroxybutanoyl-CoA + NAD+ <=> Acetoacetyl-CoA + NADH + H+ (R01975, EC 1.1.1.35). Catalysed by 3-hydroxyacyl-CoA dehydrogenase / enoyl-CoA hydratase / 3-hydroxybutyryl-CoA epimerase: F2A31_03155; 3-hydroxyacyl-CoA dehydrogenase / enoyl-CoA hydratase / 3-hydroxybutyryl-CoA epimerase / enoyl-CoA isomerase: fadB (F2A31_14120).
  Long-chain aldehyde <=> Long-chain acyl-CoA. Long-chain aldehyde + CoA + NADP+ <=> Long-chain acyl-CoA + NADPH + H+ (R02620, EC 1.2.1.-). Catalysed by fatty acyl-CoA reductase: F2A31_01160.
  (S)-3-Hydroxybutanoyl-CoA <=> Crotonoyl-CoA. (S)-3-Hydroxybutanoyl-CoA <=> Crotonoyl-CoA + H2O (R03026, EC 4.2.1.17). Catalysed by enoyl-CoA hydratase: F2A31_07800, F2A31_15070; 3-hydroxyacyl-CoA dehydrogenase / enoyl-CoA hydratase / 3-hydroxybutyryl-CoA epimerase: F2A31_03155; 3-hydroxyacyl-CoA dehydrogenase / enoyl-CoA hydratase / 3-hydroxybutyryl-CoA epimerase / enoyl-CoA isomerase: fadB.
  (S)-2-Methylbutanoyl-CoA <=> 2-Methylbut-2-enoyl-CoA. (S)-2-Methylbutanoyl-CoA + Acceptor <=> 2-Methylbut-2-enoyl-CoA + Reduced acceptor (R03172, EC 1.3.8.7). Catalysed by acyl-CoA dehydrogenase: F2A31_02485.
  5-Phosphoribosylamine <=> 5'-Phosphoribosylglycinamide. ATP + 5-Phosphoribosylamine + Glycine <=> ADP + Orthophosphate + 5'-Phosphoribosylglycinamide (R04144, EC 6.3.4.13). Catalysed by phosphoribosylamine---glycine ligase: purD (F2A31_09820).
  5'-Phosphoribosyl-N-formylglycinamide <=> 2-(Formamido)-N1-(5'-phosphoribosyl)acetamidine. ATP + 5'-Phosphoribosyl-N-formylglycinamide + L-Glutamine + H2O <=> ADP + Orthophosphate + 2-(Formamido)-N1-(5'-phosphoribosyl)acetamidine + L-Glutamate (R04463, EC 6.3.5.3). Catalysed by phosphoribosylformylglycinamidine synthase: purL (F2A31_04810).
  2-(Formamido)-N1-(5'-phosphoribosyl)acetamidine <=> Aminoimidazole ribotide. ATP + 2-(Formamido)-N1-(5'-phosphoribosyl)acetamidine <=> ADP + Orthophosphate + Aminoimidazole ribotide (R04208, EC 6.3.3.1). Catalysed by phosphoribosylformylglycinamidine cyclo-ligase: purM (F2A31_04700).
  5-Carboxyamino-1-(5-phospho-D-ribosyl)imidazole <=> 1-(5-Phospho-D-ribosyl)-5-amino-4-imidazolecarboxylate (R07405, EC 5.4.99.18). Catalysed by 5-(carboxyamino)imidazole ribonucleotide mutase: purE (F2A31_15650).
  1-(5-Phospho-D-ribosyl)-5-amino-4-imidazolecarboxylate <=> 1-(5'-Phosphoribosyl)-5-amino-4-(N-succinocarboxamide)-imidazole. ATP + 1-(5-Phospho-D-ribosyl)-5-amino-4-imidazolecarboxylate + L-Aspartate <=> ADP + Orthophosphate + 1-(5'-Phosphoribosyl)-5-amino-4-(N-succinocarboxamide)-imidazole (R04591, EC 6.3.2.6). Catalysed by phosphoribosylaminoimidazole-succinocarboxamide synthase: purC (F2A31_00300).
  1-(5'-Phosphoribosyl)-5-amino-4-(N-succinocarboxamide)-imidazole <=> 1-(5'-Phosphoribosyl)-5-amino-4-imidazolecarboxamide. 1-(5'-Phosphoribosyl)-5-amino-4-(N-succinocarboxamide)-imidazole <=> Fumarate + 1-(5'-Phosphoribosyl)-5-amino-4-imidazolecarboxamide (R04559, EC 4.3.2.2). Catalysed by adenylosuccinate lyase: purB (F2A31_05645).
  1-(5'-Phosphoribosyl)-5-amino-4-imidazolecarboxamide <=> 1-(5'-Phosphoribosyl)-5-formamido-4-imidazolecarboxamide. 10-Formyltetrahydrofolate + 1-(5'-Phosphoribosyl)-5-amino-4-imidazolecarboxamide <=> Tetrahydrofolate + 1-(5'-Phosphoribosyl)-5-formamido-4-imidazolecarboxamide (R04560, EC 2.1.2.3). Catalysed by phosphoribosylaminoimidazolecarboxamide formyltransferase / IMP cyclohydrolase: purH.
  5'-Phosphoribosylglycinamide <=> 5'-Phosphoribosyl-N-formylglycinamide. Formate + ATP + 5'-Phosphoribosylglycinamide <=> ADP + Orthophosphate + 5'-Phosphoribosyl-N-formylglycinamide (R06974, EC 6.3.1.21). Catalysed by phosphoribosylglycinamide formyltransferase 2: purT (F2A31_06890).
  (2S,3S)-3-Hydroxy-2-methylbutanoyl-CoA <=> 2-Methylacetoacetyl-CoA. (2S,3S)-3-Hydroxy-2-methylbutanoyl-CoA + NAD+ <=> 2-Methylacetoacetyl-CoA + NADH + H+ (R04203, EC 1.1.1.35). Catalysed by 3-hydroxyacyl-CoA dehydrogenase / enoyl-CoA hydratase / 3-hydroxybutyryl-CoA epimerase: F2A31_03155; 3-hydroxyacyl-CoA dehydrogenase / enoyl-CoA hydratase / 3-hydroxybutyryl-CoA epimerase / enoyl-CoA isomerase: fadB.
  (2S,3S)-3-Hydroxy-2-methylbutanoyl-CoA <=> 2-Methylbut-2-enoyl-CoA. (2S,3S)-3-Hydroxy-2-methylbutanoyl-CoA <=> 2-Methylbut-2-enoyl-CoA + H2O (R04204, EC 4.2.1.17). Catalysed by enoyl-CoA hydratase: F2A31_07800, F2A31_15070; 3-hydroxyacyl-CoA dehydrogenase / enoyl-CoA hydratase / 3-hydroxybutyryl-CoA epimerase: F2A31_03155; 3-hydroxyacyl-CoA dehydrogenase / enoyl-CoA hydratase / 3-hydroxybutyryl-CoA epimerase / enoyl-CoA isomerase: fadB.
  2-Octaprenyl-6-methoxy-1,4-benzoquinone <=> 2-Octaprenyl-3-methyl-6-methoxy-1,4-benzoquinone. 2-Octaprenyl-6-methoxy-1,4-benzoquinone + S-Adenosyl-L-methionine <=> 2-Octaprenyl-3-methyl-6-methoxy-1,4-benzoquinone + S-Adenosyl-L-homocysteine (R04990). Catalysed by demethylmenaquinone methyltransferase / 2-methoxy-6-polyprenyl-1,4-benzoquinol methylase: ubiE.
  2-Octaprenyl-3-methyl-5-hydroxy-6-methoxy-1,4-benzoquinone <=> Ubiquinone-8. 2-Octaprenyl-3-methyl-5-hydroxy-6-methoxy-1,4-benzoquinone + S-Adenosyl-L-methionine <=> Ubiquinone-8 + S-Adenosyl-L-homocysteine (R05614, EC 2.1.1.64). Catalysed by 2-polyprenyl-6-hydroxyphenyl methylase / 3-demethylubiquinone-9 3-methyltransferase: ubiG.
  Very-long-chain acyl-CoA <=> Very-long-chain alpha-carboxyacyl-CoA. ATP + Very-long-chain acyl-CoA + HCO3- <=> ADP + Orthophosphate + Very-long-chain alpha-carboxyacyl-CoA (R13256, EC 6.4.1.-). Catalysed by acetyl-CoA/propionyl-CoA/long-chain acyl-CoA carboxylase, biotin carboxylase, biotin carboxyl carrier protein: F2A31_06370.
  UDP-glucose <=> D-Glucose 1-phosphate. UTP + D-Glucose 1-phosphate <=> Diphosphate + UDP-glucose (R00289, EC 2.7.7.9). Catalysed by UTP--glucose-1-phosphate uridylyltransferase: galU (F2A31_15250).
  Enzyme N6-(dihydrolipoyl)lysine + NAD+ <=> Enzyme N6-(lipoyl)lysine + NADH + H+ (R07618, EC 1.8.1.4). Catalysed by dihydrolipoyl dehydrogenase: lpdA.

Modules complete in this genome
  Valine/isoleucine biosynthesis, pyruvate => valine / 2-oxobutanoate => isoleucine (M00019)
  Cysteine biosynthesis, serine => cysteine (M00021)
  Shikimate pathway, phosphoenolpyruvate + erythrose-4P => chorismate (M00022)
  Tryptophan biosynthesis, chorismate => tryptophan (M00023)
  Phenylalanine biosynthesis, chorismate => phenylpyruvate => phenylalanine (M00024)
  Histidine biosynthesis, PRPP => histidine (M00026)
  Glyoxylate cycle (M00012)
  Heme biosynthesis, plants and bacteria, glutamate => heme (M00121)
  Leucine biosynthesis, 2-oxoisovalerate => 2-oxoisocaproate (M00432)
